Sphingolipid metabolism in Cutibacterium acnes HL046PA2
Subsystem of AGORA2 Cutibacterium acnes HL046PA2, a genome-scale metabolic model of Cutibacterium acnes HL046PA2, version 2.01. It holds 8 reactions and 5 genes.

- beta-D-Galactosyl-1,4-beta-D-glucosylceramide + Water <-> D-Galactose + D-glucosyl-N-acylsphingosine in the cytosol. beta-D-Galactosyl-1,4-beta-D-glucosylceramide galactohydrolase, encoded by WP_002516535.1 or HMPREF9593_RS09080.
- beta-D-Galactosyl-1,4-beta-D-glucosylceramide + Water <-> beta D-Galactose + D-glucosyl-N-acylsphingosine in the cytosol. beta-D-Galactosyl-1,4-beta-D-glucosylceramide galactohydrolase, encoded by HMPREF9593_RS09080 or WP_002516535.1.
- ceramide 1-phosphate(2-) + Water -> N-acylsphingosine + hydrogenphosphate in the cytosol. Phosphatidate Phosphatase (EC 3.1.3.4), encoded by WP_032497236.1.
- Water + sphingosine 1-phosphate(1-) -> hydrogenphosphate + sphingosine(1+) in the cytosol. Phosphatidate Phosphatase (EC 3.1.3.4), encoded by WP_032497236.1.
- Water + sphingomyelin betaine -> choline phosphate(1-) + N-acylsphingosine + proton in the cytosol. Sphingomyelin Phosphodiesterase (EC 3.1.4.12), encoded by HMPREF9593_RS03025.
- Phosphodimethylethanolamine + S-Adenosyl-L-methionine <-> S-Adenosyl-L-homocysteine + choline phosphate(1-) in the cytosol. S-Adenosyl-L-Methionine:Phosphodimethylethanolamine N-Methyltransferase (EC 2.1.1.103), encoded by WP_002515085.1.
- N-methylethanolaminium phosphate(1-) + S-Adenosyl-L-methionine <-> Phosphodimethylethanolamine + S-Adenosyl-L-homocysteine + 2 proton in the cytosol. S-Adenosyl-L-Methionine:Methylethanolamine Phosphate N-Methyltransferase (EC 2.1.1.103), encoded by WP_002515085.1.
- Water + (2S,3R)-2-azaniumyl-3-hydroxyoctadecyl phosphate -> hydrogenphosphate + sphinganine(1+) in the cytosol. 3-Sn-Phosphatidate Phosphohydrolase Sphingolipid Metabolism (EC 3.1.3.4), encoded by WP_032497236.1.